One subsystem of The Consensus Genome-Scale Metabolic Model of Yeast (hongzhonglu/digital_cell_course), a genome-scale metabolic model of Saccharomyces cerevisiae S288C: 57 reactions and 38 genes.

- AMP + ATP -> 2 ADP in the cytoplasm. adenylate kinase (EC 2.7.4.3), encoded by FAP7 [YDL166C] or ADK1 [YDR226W]. KEGG R00127; MetaNetX MNXR95450.
- allantoate + H2O <-> urea + ureidoglycolic acid in the cytoplasm. allantoate amidinohydrolase (EC 3.5.3.4), encoded by DAL2 [YIR029W]. PMID 4604238. KEGG R02422; MetaNetX MNXR95767. KEGG ID curated (PR #220)
- ADP + GTP + H+ -> P1-(5'-adenosyl),P4-(5'-guanosyl) tetraphosphate + phosphate in the cytoplasm. ATP adenylyltransferase (EC 2.7.7.5, 2.7.7.53), encoded by APA1 [YCL050C]. MetaNetX MNXR136085.
- GDP + GTP + H+ -> P(1),P(4)-bis(5'-guanosyl) tetraphosphate + phosphate in the cytoplasm. ATP adenylyltransferase (EC 2.7.7.5, 2.7.7.53), encoded by APA1 [YCL050C]. MetaNetX MNXR96127.
- ATP + GDP -> ADP + GTP in the cytoplasm. nucleoside diphosphate kinase (EC 2.7.4.6), encoded by YNK1 [YKL067W]. KEGG R00330; MetaNetX MNXR96119.
- GTP + H2O -> GDP + H+ + phosphate in the cytoplasm. nucleoside triphosphatase (EC 3.6.1.5), encoded by FUN12 [YAL035W] or DNM1 [YLL001W] or YND1 [YER005W]. PMID 10409709. KEGG R00335; MetaNetX MNXR102043.
- GDP + H2O -> GMP + H+ + phosphate in the Golgi. nucleoside-diphosphatase (GDP), Golgi (EC 3.6.1.42), encoded by GDA1 [YEL042W]. KEGG R00328; MetaNetX MNXR101928.
- H2O + L-glutamine + PRPP -> 5-phosphoribosylamine + diphosphate + L-glutamate in the cytoplasm. phosphoribosylpyrophosphate amidotransferase (EC 2.4.2.14), encoded by ADE4 [YMR300C]. KEGG R01072; MetaNetX MNXR100287.
- 5-phosphoribosylamine + ATP + L-glycine -> 5-phospho-ribosyl-glycineamide + ADP + H+ + phosphate in the cytoplasm. phosphoribosylglycinamidine synthetase (EC 6.3.3.1, 6.3.4.13), encoded by ADE57 [YGL234W]. KEGG R04144; MetaNetX MNXR103139.
- 10-formyl-THF + 5-phospho-ribosyl-glycineamide -> 5'-phosphoribosyl-N-formylglycineamide + H+ + THF in the cytoplasm. glycinamide ribotide transformylase (EC 2.1.2.2), encoded by ADE8 [YDR408C]. KEGG R04325; MetaNetX MNXR99623.
- 5'-phosphoribosyl-N-formylglycineamide + ATP + H2O + L-glutamine -> 5'-phosphoribosyl-N-formylglycineamidine + ADP + H+ + L-glutamate + phosphate in the cytoplasm. 5'-phosphoribosylformyl glycinamidine synthetase (EC 6.3.5.3), encoded by ADE6 [YGR061C]. KEGG R04463; MetaNetX MNXR108904.
- 5'-phosphoribosyl-N-formylglycineamidine + ATP -> 5'-phosphoribosyl-5-aminoimidazole + ADP + H+ + phosphate in the cytoplasm. phopshoribosylaminoimidazole synthetase (EC 6.3.3.1, 6.3.4.13), encoded by ADE57 [YGL234W]. KEGG R04208; MetaNetX MNXR139261. MetaNetX ID curated (PR #220) | alternative MetaNetX ID MNXR108734 (PR #220) | model.S(601,678) curated (PR #222)
- 5'-phosphoribosyl-5-aminoimidazole + CO2 -> H+ + phosphoribosyl-carboxy-aminoimidazole in the cytoplasm. phosphoribosylaminoimidazole-carboxylase (EC 4.1.1.21), encoded by ADE2 [YOR128C]. KEGG R04209; MetaNetX MNXR108735. alternative MetaNetX ID MNXR136160 (PR #220) | KEGG ID curated (PR #220) | alternative KEGG ID "R07404, R7405" (PR #220) | model.S(288,700) curated (PR #222) | model.S(324,700) curated (PR #222) | model.S(610,700) curated (PR #222) | model.S(1035,700) curated (PR #222)
- ATP + L-aspartate + phosphoribosyl-carboxy-aminoimidazole -> 5'-phosphoribosyl-4-(N-succinocarboxamide)-5-aminoimidazole + ADP + 2 H+ + phosphate in the cytoplasm. phosphoribosyl amino imidazolesuccinocarbozamide synthetase (EC 6.3.2.6), encoded by ADE1 [YAR015W]. KEGG R04591; MetaNetX MNXR108987. model.S(601,697) curated (PR #222)
- 5'-phosphoribosyl-4-(N-succinocarboxamide)-5-aminoimidazole -> AICAR + fumarate in the cytoplasm. adenylosuccinate lyase (AICAR) (EC 4.3.2.2), encoded by ADE13 [YLR359W]. KEGG R04559; MetaNetX MNXR108966.
- 10-formyl-THF + AICAR <-> phosphoribosyl-formamido-carboxamide + THF in the cytoplasm. phosphoribosylaminoimidazolecarboxamide formyltransferase (EC 2.1.2.3, 3.5.4.10), encoded by ADE16 [YLR028C] or ADE17 [YMR120C]. KEGG R04560; MetaNetX MNXR95639.
- phosphoribosyl-formamido-carboxamide <-> H2O + IMP in the cytoplasm. inosine monophosphate cyclohydrolase (EC 2.1.2.3, 3.5.4.10), encoded by ADE16 [YLR028C] or ADE17 [YMR120C]. KEGG R01127; MetaNetX MNXR100783.
- H2O + IMP -> inosine + phosphate in the cytoplasm. 5'-nucleotidase (IMP) (EC 3.1.3.99), encoded by ISN1 [YOR155C]. PMID 12735798. KEGG R01126; MetaNetX MNXR102030.
- inosine + phosphate <-> alpha-D-ribose 1-phosphate(2-) + hypoxanthine in the cytoplasm. inosine phosphorylase (EC 2.4.2.1), encoded by PNP1 [YLR209C]. PMID 23670538. KEGG R01863; MetaNetX MNXR103347.
- guanosine + phosphate <-> alpha-D-ribose 1-phosphate(2-) + guanine in the cytoplasm. guanosine phosphorylase (EC 2.4.2.1), encoded by PNP1 [YLR209C]. PMID 23670538. KEGG R02147; MetaNetX MNXR103345.
- adenosine + phosphate <-> adenine + alpha-D-ribose 1-phosphate(2-) in the cytoplasm. adenosine phosphorylase (EC 2.4.2.1), encoded by PNP1 [YLR209C]. Rhea 27642; KEGG R01561; MetaNetX MNXR133777. New rxns from databases curation (PR #304)
- adenine + PRPP -> AMP + diphosphate in the cytoplasm. adenine phosphoribosyltransferase (EC 2.4.2.7), encoded by APT2 [YDR441C] or APT1 [YML022W]. PMID 9864350. KEGG R00190; MetaNetX MNXR95482.
- guanine + PRPP -> diphosphate + GMP in the cytoplasm. guanine phosphoribosyltransferase (EC 2.4.2.8), encoded by HPT1 [YDR399W]. KEGG R01229; MetaNetX MNXR100409.
- ATP + GMP -> ADP + GDP in the cytoplasm. guanylate kinase (EC 2.7.4.8), encoded by GUK1 [YDR454C]. KEGG R00332; MetaNetX MNXR100144.
- dATP + GMP <-> dADP + GDP in the cytoplasm. guanylate kinase (GMP:dATP) (EC 2.7.4.8), encoded by GUK1 [YDR454C]. MetaNetX MNXR100145.
- dADP + H+ + H2O -> ammonium + dIDP in the cytoplasm. dADP deamination, no gene assigned.
- ATP + dAMP <-> ADP + dADP in the cytoplasm. deoxyadenylate kinase, encoded by FAP7 [YDL166C]. KEGG R01547; MetaNetX MNXR96117.
- 2'-deoxyguanosine + phosphate <-> guanine + 2-deoxy-D-ribose 1-phosphate in the cytoplasm. deoxyguanosine phosphorylase (EC 2.4.2.1), encoded by PNP1 [YLR209C]. Rhea 27738; KEGG R01969; MetaNetX MNXR146176. New rxns from databases curation (PR #304)
- hypoxanthine + PRPP -> diphosphate + IMP in the cytoplasm. hypoxanthine phosphoribosyltransferase (Hypoxanthine) (EC 2.4.2.8), encoded by HPT1 [YDR399W]. KEGG R01132; MetaNetX MNXR100752.
- GTP + IMP + L-aspartate -> adenylo-succinate + GDP + 2 H+ + phosphate in the cytoplasm. adenylosuccinate synthase (EC 6.3.4.4), encoded by ADE12 [YNL220W]. KEGG R01135; MetaNetX MNXR95495.
- adenylo-succinate <-> AMP + fumarate in the cytoplasm. adenylosuccinate lyase (EC 4.3.2.2), encoded by ADE13 [YLR359W]. KEGG R01083; MetaNetX MNXR95493.
- H2O + IMP + NAD -> H+ + NADH + xanthosine-5-phosphate in the cytoplasm. IMP dehydrogenase (EC 1.1.1.205), encoded by IMD2 [YHR216W] or IMD3 [YLR432W] or IMD4 [YML056C]. PMID 11003640. KEGG R01130; MetaNetX MNXR100830.
- ATP + H2O + L-glutamine + xanthosine-5-phosphate -> AMP + diphosphate + GMP + 2 H+ + L-glutamate in the cytoplasm. GMP synthase (EC 6.3.5.2), encoded by GUA1 [YMR217W]. KEGG R01231; MetaNetX MNXR100384.
- H2O + xanthosine-5-phosphate -> phosphate + xanthosine in the cytoplasm. 5'-nucleotidase (XMP), no gene assigned. KEGG R02719; MetaNetX MNXR102029.
- ATP + inosine -> ADP + H+ + IMP in the cytoplasm. insosine kinase, no gene assigned. KEGG R01131; MetaNetX MNXR100845.
- guanosine + phosphate <-> alpha-D-ribose 1-phosphate(2-) + guanine in the mitochondrion. guanosine phosphorylase (EC 2.4.2.1), encoded by PNP1 [YLR209C]. PMID 23670538. KEGG R02147; MetaNetX MNXR103345.
- ATP + H+ + TRX1 -> dATP + H2O + TRX1 disulphide in the cytoplasm. ribonucleoside-triphosphate reductase (ATP), encoded by TRX2 [YGR209C]. KEGG R02014; MetaNetX MNXR104070. alternative MetaNetX ID MNXR137376 (PR #220) | model.S(601,741) curated (PR #222)
- dATP + H+ + H2O -> ammonium + dITP in the cytoplasm. dATP deamination, no gene assigned. MetaNetX MNXR97174.
- GTP + H+ + TRX1 -> dGTP + H2O + TRX1 disulphide in the cytoplasm. ribonucleoside-triphosphate reductase (GTP), encoded by TRX2 [YGR209C]. KEGG R02020; MetaNetX MNXR104073. alternative MetaNetX ID MNXR137377 (PR #220) | model.S(601,743) curated (PR #222)
- dGTP + H2O -> dGDP + H+ + phosphate in the cytoplasm. nucleoside-triphosphatase (dGTP), no gene assigned. MetaNetX MNXR102044.
- ATP + dGMP <-> ADP + dGDP in the cytoplasm. deoxyguanylate kinase (dGMP:ATP) (EC 2.7.4.8), encoded by GUK1 [YDR454C]. KEGG R02090; MetaNetX MNXR97320.
- dGDP + H2O -> dGMP + H+ + phosphate in the cytoplasm. nucleoside-diphosphatase (dGDP), no gene assigned. MetaNetX MNXR101929.
- ADP + H+ + TRX1 -> dADP + H2O + TRX1 disulphide in the cytoplasm. ribonucleotide reductase (EC 1.17.4.1), encoded by RNR1 [YER070W] or RNR4 [YGR180C] or RNR3 [YIL066C] or RNR2 [YJL026W]. KEGG R02017; MetaNetX MNXR104060. alternative MetaNetX ID MNXR137337 (PR #220) | model.S(601,745) curated (PR #222)
- ADP + H+ + TRX1 -> dADP + H2O + TRX1 disulphide in the nucleus. ribonucleotide reductase (EC 1.17.4.1), encoded by RNR1 [YER070W] or RNR4 [YGR180C] or RNR3 [YIL066C] or RNR2 [YJL026W]. KEGG R02017; MetaNetX MNXR104060. alternative MetaNetX ID MNXR137337 (PR #220) | model.S(607,746) curated (PR #222)
- GDP + H+ + TRX1 -> dGDP + H2O + TRX1 disulphide in the cytoplasm. ribonucleotide reductase (EC 1.17.4.1), encoded by RNR1 [YER070W] or RNR4 [YGR180C] or RNR3 [YIL066C] or RNR2 [YJL026W]. KEGG R02019; MetaNetX MNXR104062. alternative MetaNetX ID MNXR137338 (PR #220) | model.S(601,749) curated (PR #222)
- GDP + H+ + TRX1 -> dGDP + H2O + TRX1 disulphide in the nucleus. ribonucleotide reductase (EC 1.17.4.1), encoded by RNR1 [YER070W] or RNR4 [YGR180C] or RNR3 [YIL066C] or RNR2 [YJL026W]. KEGG R02019; MetaNetX MNXR104062. alternative MetaNetX ID MNXR137338 (PR #220) | model.S(607,750) curated (PR #222)
- 9H-xanthine + PRPP -> diphosphate + xanthosine-5-phosphate in the cytoplasm. xanthine phosphoribosyltransferase (EC 2.4.2.-), encoded by XPT1 [YJR133W]. KEGG R02142; MetaNetX MNXR105243.
- AMP + H2O -> adenosine + phosphate in the cytoplasm. 5'-nucleotidase (AMP), no gene assigned. KEGG R00183; MetaNetX MNXR102037.
- adenosine + ATP -> ADP + AMP + H+ in the cytoplasm. adenosine kinase (EC 2.7.1.20), encoded by ADO1 [YJR105W]. KEGG R00185; MetaNetX MNXR95456.
- ATP + H+ + H2O -> ammonium + ITP in the cytoplasm. ATP deamination, no gene assigned. KEGG R00088; MetaNetX MNXR96130.
- ADP + H+ + H2O -> ammonium + IDP in the cytoplasm. ADP deamination, no gene assigned. KEGG R00123; MetaNetX MNXR106399.
- H2O + ADP-D-ribose 1''-phosphate <-> phosphate + ADP-ribose in the cytoplasm. ADP-ribose 1''-phosphate phosphatase (EC 3.1.3.84) (EC 3.2.2.-) ([Protein ADP-ribosylglutamate] hydrolase), encoded by POA1 [YBR022W] or PDL32 [YMR087W]. added after new annotation (PR #142)
- H2O + guanosine 2'-monophosphate -> guanosine + phosphate in the cytoplasm. alkaline phosphatase (EC 3.1.3.-), no gene assigned. MetaNetX MNXR118732. added after the Biolog update (PR #149); metacyc:RXN-14512;guanosine 2'-monophosphate_P Source
- ATP + guanosine -> ADP + GMP + H+ in the cytoplasm. guanosine kinase, no gene assigned. KEGG R01228; MetaNetX MNXR100432.
- H2O + 3'-GMP -> guanosine + phosphate in the cytoplasm. Guanosine 3'-phosphate phosphohydrolase (EC 3.1.3.6), no gene assigned. KEGG R02148; MetaNetX MNXR94936. added after the Biolog update (PR #149); rhea:27862;3'-GMP_P Source
- H2O + 3'-AMP -> adenosine + phosphate in the cytoplasm. adenosine 3'-phosphate phosphohydrolase (EC 3.1.3.6), no gene assigned. KEGG R01562; MetaNetX MNXR94935. added after the Biolog update (PR #149); rhea:27898;3'-AMP_P Source
- adenosine 2'-phosphate + H2O -> adenosine + phosphate in the cytoplasm. alkaline phosphatase (EC 3.1.3.-), no gene assigned. MetaNetX MNXR118733. added after the Biolog update (PR #149); rhea:37343;adenosine 2'-phosphate_P Source

Subsystem: Purine metabolism